One subsystem of ecModel_batch (SysBioChalmers/EnzymeConstrained_humanModels), a genome-scale metabolic model of Homo sapiens: 32 reactions and 11 genes.

1. (No1)
   H2O [lysosome] + heparan sulfate proteoglycan [lysosome] + 7.9365e-05 prot_Q9Y251 [extracellular] -> L-serine [lysosome] + heparan sulfate, free chain [lysosome]
   Genes: HPSE

2. (No1)
   H2O [lysosome] + heparan sulfate, free chain [lysosome] + 0.00018077 prot_P15586 [extracellular] -> H+ [lysosome] + heparan sulfate, degradation product 1 [lysosome] + sulfate [lysosome]
   Genes: GNS

3. (No1)
   H2O [lysosome] + heparan sulfate, degradation product 1 [lysosome] + 7.0146e-10 prot_P51688 [extracellular] -> H+ [lysosome] + heparan sulfate, degradation product 2 [lysosome] + sulfate [lysosome]
   Genes: SGSH

4. (No1)
   acetyl-CoA [cytosol] + heparan sulfate, degradation product 2 [lysosome] + 1.198e-05 prot_Q68CP4 [extracellular] -> CoA [cytosol] + heparan sulfate, degradation product 3 [lysosome]
   Genes: HGSNAT

5. (No1)
   H2O [lysosome] + heparan sulfate, degradation product 3 [lysosome] + 5.256e-05 prot_P54802 [extracellular] -> heparan sulfate, degradation product 4 [lysosome] + N-acetylglucosamine [lysosome]
   Genes: NAGLU

6. (No1)
   H2O [lysosome] + heparan sulfate, degradation product 4 [lysosome] + 0.00033467 prot_P35475 [extracellular] -> heparan sulfate, degradation product 5 [lysosome] + L-iduronic acid [lysosome]
   Genes: IDUA

7. (No1)
   H2O [lysosome] + heparan sulfate, degradation product 5 [lysosome] + 0.00018077 prot_P15586 [extracellular] -> H+ [lysosome] + heparan sulfate, degradation product 6 [lysosome] + sulfate [lysosome]
   Genes: GNS

8. (No1)
   H2O [lysosome] + heparan sulfate, degradation product 6 [lysosome] + 7.0146e-10 prot_P51688 [extracellular] -> H+ [lysosome] + heparan sulfate, degradation product 7 [lysosome] + sulfate [lysosome]
   Genes: SGSH

9. (No1)
   acetyl-CoA [cytosol] + heparan sulfate, degradation product 7 [lysosome] + 1.198e-05 prot_Q68CP4 [extracellular] -> CoA [cytosol] + heparan sulfate, degradation product 8 [lysosome]
   Genes: HGSNAT

10. (No1)
   H2O [lysosome] + heparan sulfate, degradation product 8 [lysosome] + 5.256e-05 prot_P54802 [extracellular] -> heparan sulfate, degradation product 9 [lysosome] + N-acetylglucosamine [lysosome]
   Genes: NAGLU

11. (No1)
   H2O [lysosome] + heparan sulfate, degradation product 9 [lysosome] + 1.0064e-06 prot_P08236 [extracellular] -> glucuronate [lysosome] + heparan sulfate, degradation product 10 [lysosome]
   Genes: GUSB

12. HMR_7236
   H2O + heparan sulfate, degradation product 10 -> H+ + heparan sulfate, degradation product 11 + sulfate  (lysosome)

13. (No1)
   H2O [lysosome] + heparan sulfate, degradation product 11 [lysosome] + 0.00018077 prot_P15586 [extracellular] -> H+ [lysosome] + heparan sulfate, degradation product 12 [lysosome] + sulfate [lysosome]
   Genes: GNS

14. (No1)
   H2O [lysosome] + heparan sulfate, degradation product 12 [lysosome] + 7.0146e-10 prot_P51688 [extracellular] -> H+ [lysosome] + heparan sulfate, degradation product 13 [lysosome] + sulfate [lysosome]
   Genes: SGSH

15. (No1)
   acetyl-CoA [cytosol] + heparan sulfate, degradation product 13 [lysosome] + 1.198e-05 prot_Q68CP4 [extracellular] -> CoA [cytosol] + heparan sulfate, degradation product 14 [lysosome]
   Genes: HGSNAT

16. (No1)
   H2O [lysosome] + heparan sulfate, degradation product 14 [lysosome] + 5.256e-05 prot_P54802 [extracellular] -> heparan sulfate, degradation product 15 [lysosome] + N-acetylglucosamine [lysosome]
   Genes: NAGLU

17. (No1)
   H2O [lysosome] + heparan sulfate, degradation product 15 [lysosome] + 1.2569e-06 prot_P22304 [extracellular] -> H+ [lysosome] + heparan sulfate, degradation product 16 [lysosome] + sulfate [lysosome]
   Genes: IDS

18. (No1)
   H2O [lysosome] + heparan sulfate, degradation product 16 [lysosome] + 0.00033467 prot_P35475 [extracellular] -> heparan sulfate, degradation product 17 [lysosome] + L-iduronic acid [lysosome]
   Genes: IDUA

19. HMR_7243
   H2O + heparan sulfate, degradation product 17 -> H+ + heparan sulfate, degradation product 18 + sulfate  (lysosome)

20. (No1)
   H2O [lysosome] + heparan sulfate, degradation product 18 [lysosome] + 7.0146e-10 prot_P51688 [extracellular] -> H+ [lysosome] + heparan sulfate, degradation product 19 [lysosome] + sulfate [lysosome]
   Genes: SGSH

21. (No1)
   acetyl-CoA [cytosol] + heparan sulfate, degradation product 19 [lysosome] + 1.198e-05 prot_Q68CP4 [extracellular] -> CoA [cytosol] + heparan sulfate, degradation product 20 [lysosome]
   Genes: HGSNAT

22. (No1)
   H2O [lysosome] + heparan sulfate, degradation product 20 [lysosome] + 5.256e-05 prot_P54802 [extracellular] -> heparan sulfate, degradation product 21 [lysosome] + N-acetylglucosamine [lysosome]
   Genes: NAGLU

23. (No1)
   H2O [lysosome] + heparan sulfate, degradation product 21 [lysosome] + 1.2569e-06 prot_P22304 [extracellular] -> H+ [lysosome] + heparan sulfate, degradation product 22 [lysosome] + sulfate [lysosome]
   Genes: IDS

24. (No1)
   H2O [lysosome] + heparan sulfate, degradation product 22 [lysosome] + 0.00033467 prot_P35475 [extracellular] -> heparan sulfate, degradation product 23 [lysosome] + L-iduronic acid [lysosome]
   Genes: IDUA

25. HMR_7249
   H2O + heparan sulfate, degradation product 23 -> H+ + heparan sulfate, degradation product 24 + sulfate  (lysosome)

26. (No1)
   H2O [lysosome] + heparan sulfate, degradation product 24 [lysosome] + 5.256e-05 prot_P54802 [extracellular] -> heparan sulfate, degradation product 25 [lysosome] + N-acetylglucosamine [lysosome]
   Genes: NAGLU

27. (No1)
   H2O [lysosome] + hyaluronate [lysosome] + 1.0064e-06 prot_P08236 [extracellular] -> glucuronate [lysosome] + hyaluronan degradation product 1 [lysosome]
   Genes: GUSB

28. (arm)
   H2O + hyaluronan degradation product 1 -> pmet_HMR_7572  (lysosome)
   Genes: HEXB or HEXD or HEXA

29. (No1)
   2.0032e-07 prot_P07686 [extracellular] + pmet_HMR_7572 [lysosome] -> hyaluronan biosynthesis, precursor 1 [lysosome] + N-acetylglucosamine [lysosome]
   Genes: HEXB

30. (No1)
   2 H2O [lysosome] + hyaluronan biosynthesis, precursor 1 [lysosome] + 1.0064e-06 prot_P08236 [extracellular] -> glucuronate [lysosome] + N-acetylglucosamine [lysosome]
   Genes: GUSB

31. (No2)
   2.0032e-07 prot_Q8WVB3 [extracellular] + pmet_HMR_7572 [lysosome] -> hyaluronan biosynthesis, precursor 1 [lysosome] + N-acetylglucosamine [lysosome]
   Genes: HEXD

32. (No3)
   2.0032e-07 prot_P06865 [extracellular] + pmet_HMR_7572 [lysosome] -> hyaluronan biosynthesis, precursor 1 [lysosome] + N-acetylglucosamine [lysosome]
   Genes: HEXA

Genes: HPSE, GNS, SGSH, HGSNAT, NAGLU, IDUA, GUSB, IDS, HEXB, HEXD, HEXA

Subsystem: Heparan sulfate degradation